Inositol phosphate metabolism in Lactobacillus rhamnosus GG, ATCC 53103
Subsystem of AGORA 1.03 Lactobacillus rhamnosus GG, ATCC 53103, a genome-scale metabolic model of Lactobacillus rhamnosus GG, ATCC 53103. It holds 10 reactions and 7 genes.

reaction | equation | compartment | EC | gene rule | PMID
MI1PP: Myo-Inositol 1-Phosphatase | H2O + 1D-myo-inositol 1-phosphate(2-) => myo-inositol + phosphate | cytosol | 3.1.3.25 | 568703.33.peg.1322 | -
INS2D: inositol 2 dehydrogenase | myo-inositol + NAD+ => 2-Inosose + H+ + NADH | cytosol | 1.1.1.18 | 568703.33.peg.273 | -
2INSD: 2-Inosose dehydratase | 2-Inosose => D-2,3-Diketo 4-deoxy-epi-inositol + H2O | cytosol | 4.2.1.44 | 568703.33.peg.274 | -
DKDID: D-2,3-Diketo 4-deoxy-epi-inositol dehydratase | D-2,3-Diketo 4-deoxy-epi-inositol + H2O => 2-deoxy-5-keto-D-gluconic acid + H+ | cytosol | 3.7.1 | 568703.33.peg.271 | -
5DGCLURI: 5-deoxy-glucuronate isomerase (EC 5.3.1.-) | 5-Deoxy glucuronic acid <=> 2-deoxy-5-keto-D-gluconic acid | cytosol | - | 568703.33.peg.269 | -
D5KGK: 2-Deoxy-5-Keto-D-gluconate kinase | ATP + 2-deoxy-5-keto-D-gluconic acid => ADP + 6-phosphonato-5-dehydro-2-deoxy-D-gluconate(3-) + H+ | cytosol | 2.7.1.92 | 568703.33.peg.269 and 568703.33.peg.270 | -
D5KGPA: 2-Deoxy-5-keto-D-gluconate 6-phosphate aldolase | 6-phosphonato-5-dehydro-2-deoxy-D-gluconate(3-) => Dihydroxyacetone phosphate + 3-oxopropanoate | cytosol | 4.1.2.29 | 568703.33.peg.199 | -
DKDID2: D-2,3-Dikety 4-deoxy-epi-inisitol dehydratase | D-2,3-Diketo 4-deoxy-epi-inositol + H2O => 5-Deoxy glucuronic acid + H+ | cytosol | - | 568703.33.peg.271 | -
MI3PP: Myo-Inositol 3-Phosphatase | H2O + 1D-myo-inositol 3-phosphate(2-) => myo-inositol + phosphate | cytosol | 3.1.3.25 | 568703.33.peg.1322 | -
MI4PP: Myo-Inositol 4-Phosphatase | H2O + 1D-myo-inositol 4-phosphate(2-) => myo-inositol + phosphate | cytosol | 3.1.3.25 | 568703.33.peg.1322 | -